Pathway: Metabolic pathways - Pedobacter ginsengisoli (part 4 of 7)
KEGG pathway pgs01100
Organism: Pedobacter ginsengisoli (Prokaryotes > Bacteria > Bacteroidota > Pedobacter)
The steps and any description are KEGG's general ones. This genome's genes are matched to them by orthology.
Only part of this genome's gene assignments is listed here.

Shikimate pathway, phosphoenolpyruvate + erythrose-4P => chorismate (module M00022, partly present):
6) Shikimate 3-phosphate <=> 5-O-(1-Carboxyvinyl)-3-phosphoshikimate. Phosphoenolpyruvate + Shikimate 3-phosphate <=> Orthophosphate + 5-O-(1-Carboxyvinyl)-3-phosphoshikimate (R03460, EC 2.5.1.19). Catalysed by 3-phosphoshikimate 1-carboxyvinyltransferase: aroA (CPT03_02350).
7) 5-O-(1-Carboxyvinyl)-3-phosphoshikimate <=> Chorismate. 5-O-(1-Carboxyvinyl)-3-phosphoshikimate <=> Chorismate + Orthophosphate (R01714, EC 4.2.3.5). Catalysed by chorismate synthase: CPT03_02345.

Pyrimidine deoxyribonucleotide biosynthesis, UDP => dTTP (module M00938, partly present):
1) UDP <=> dUDP. Reaction R02018 (CPT03_21615, CPT03_21610), as in step 7 of module M00053.
2) dUDP <=> dUTP. Reaction R02331 (CPT03_21045), as in step 8 of module M00053.
3) dUTP <=> dUMP. dUTP + H2O <=> dUMP + Diphosphate (R02100, EC 3.6.1.23). Catalysed by dUTP diphosphatase: CPT03_16335.
4) dUMP <=> dTMP. dUMP + 5,10-Methylenetetrahydrofolate <=> Dihydrofolate + dTMP (R02101, EC 2.1.1.45). Catalysed by thymidylate synthase: CPT03_01485.
5) dTMP <=> dTDP. Reaction R02094.
6) dTDP <=> dTTP. ATP + dTDP <=> ADP + dTTP (R02093, EC 2.7.4.6). Catalysed by nucleoside-diphosphate kinase: CPT03_21045.

NAD biosynthesis, tryptophan => quinolinate => NAD (module M00912, partly present):
1) L-Tryptophan <=> L-Formylkynurenine. L-Tryptophan + Oxygen <=> L-Formylkynurenine (R00678, EC 1.13.11.11). Catalysed by tryptophan 2,3-dioxygenase: CPT03_20060.
2) L-Formylkynurenine <=> L-Kynurenine. Reaction R01959.
3) L-Kynurenine <=> 3-Hydroxy-L-kynurenine. Reaction R01960.
4) 3-Hydroxy-L-kynurenine <=> 3-Hydroxyanthranilate. 3-Hydroxy-L-kynurenine + H2O <=> 3-Hydroxyanthranilate + L-Alanine (R02668, EC 3.7.1.3). Catalysed by kynureninase: kynU (CPT03_08985).
5) 3-Hydroxyanthranilate <=> 2-Amino-3-carboxymuconate semialdehyde. Reaction R02665.
6) 2-Amino-3-carboxymuconate semialdehyde <=> Quinolinate. Quinolinate + H2O <=> 2-Amino-3-carboxymuconate semialdehyde (R04293). Non-enzymatic.
7) Quinolinate <=> Nicotinate D-ribonucleotide. Reaction R03348 (nadC), as in step 3 of module M00115.
8) Nicotinate D-ribonucleotide <=> Deamino-NAD+. Reaction R03005 (CPT03_18085), as in step 4 of module M00115.
9) Deamino-NAD+ <=> NAD+. Reaction R00257 (CPT03_20565), as in step 5 of module M00115.

Glucuronate degradation, glucuronate => pyruvate + glyceraldehyde-3P (module M00061, partly present):
1) D-Glucuronate <=> D-Fructuronate (R01482, EC 5.3.1.12). Catalysed by glucuronate isomerase: CPT03_10515.
2) D-Fructuronate <=> D-Mannonate. Reaction R02454.
3) D-Mannonate <=> 2-Dehydro-3-deoxy-D-gluconate. D-Mannonate <=> 2-Dehydro-3-deoxy-D-gluconate + H2O (R05606, EC 4.2.1.8). Catalysed by mannonate dehydratase: uxuA (CPT03_10520), uxuA (CPT03_14180).
4) 2-Dehydro-3-deoxy-D-gluconate <=> 2-Dehydro-3-deoxy-6-phospho-D-gluconate. Reaction R01541 (CPT03_08205), as in step 4 of module M00631.
5) 2-Dehydro-3-deoxy-6-phospho-D-gluconate <=> Pyruvate + D-Glyceraldehyde 3-phosphate. Reaction R05605 (CPT03_01670, CPT03_08210), as in step 5 of module M00631.

Tyrosine degradation, tyrosine => homogentisate (module M00044, partly present):
1) L-Tyrosine <=> 3-(4-Hydroxyphenyl)pyruvate. L-Tyrosine + 2-Oxoglutarate <=> 3-(4-Hydroxyphenyl)pyruvate + L-Glutamate (R00734, EC 2.6.1.1, 2.6.1.9). Catalysed by aspartate aminotransferase: CPT03_02330, CPT03_05015, CPT03_18105; histidinol-phosphate aminotransferase: hisC.
2) 3-(4-Hydroxyphenyl)pyruvate <=> Homogentisate. 3-(4-Hydroxyphenyl)pyruvate + Oxygen <=> Homogentisate + CO2 (R02521, EC 1.13.11.27). Catalysed by 4-hydroxyphenylpyruvate dioxygenase: hppD (CPT03_12735).
3) Homogentisate <=> 4-Maleylacetoacetate. Homogentisate + Oxygen <=> 4-Maleylacetoacetate (R02519, EC 1.13.11.5). Catalysed by homogentisate 1,2-dioxygenase: CPT03_12730.
4) 4-Maleylacetoacetate <=> 4-Fumarylacetoacetate. Reaction R03181.
5) 4-Fumarylacetoacetate <=> Acetoacetate + Fumarate. Acetoacetate + Fumarate <=> 4-Fumarylacetoacetate + H2O (R01364, EC 3.7.1.2). Catalysed by fumarylacetoacetate (FAA) hydrolase: CPT03_12725.

Pantothenate biosynthesis, valine/L-aspartate => pantothenate (module M00119, partly present):
1) L-Valine <=> 3-Methyl-2-oxobutanoic acid. Reaction R01214 (CPT03_00480, CPT03_13910, CPT03_20055), as in step 5 of module M00019.
2) 3-Methyl-2-oxobutanoic acid <=> 2-Dehydropantoate. 5,10-Methylenetetrahydrofolate + 3-Methyl-2-oxobutanoic acid + H2O <=> Tetrahydrofolate + 2-Dehydropantoate (R01226, EC 2.1.2.11). Catalysed by 3-methyl-2-oxobutanoate hydroxymethyltransferase: panB (CPT03_21685).
3) 2-Dehydropantoate <=> (R)-Pantoate. Reaction R02472.
4) New starting compound: L-Aspartate <=> beta-Alanine. L-Aspartate <=> beta-Alanine + CO2 (R00489, EC 4.1.1.11). Catalysed by aspartate 1-decarboxylase: CPT03_19445.
5) (R)-Pantoate + beta-Alanine <=> Pantothenate. ATP + (R)-Pantoate + beta-Alanine <=> AMP + Diphosphate + Pantothenate (R02473, EC 6.3.2.1). Catalysed by pantoate--beta-alanine ligase: CPT03_19440.

Galactonate degradation, De Ley-Doudoroff pathway, galactonate => glycerate-3P (module M00552, partly present):
1) D-Galactonate <=> 2-Dehydro-3-deoxy-D-galactonate. D-Galactonate <=> 2-Dehydro-3-deoxy-D-galactonate + H2O (R03033, EC 4.2.1.6). Catalysed by galactonate dehydratase: CPT03_01675, CPT03_04335.
2) 2-Dehydro-3-deoxy-D-galactonate <=> 2-Dehydro-3-deoxy-6-phospho-D-galactonate. ATP + 2-Dehydro-3-deoxy-D-galactonate <=> ADP + 2-Dehydro-3-deoxy-6-phospho-D-galactonate (R03387, EC 2.7.1.58). Catalysed by 2-dehydro-3-deoxygalactonokinase: CPT03_01685.
3) 2-Dehydro-3-deoxy-6-phospho-D-galactonate <=> D-Glyceraldehyde 3-phosphate. Reaction R01064.
4) D-Glyceraldehyde 3-phosphate <=> 3-Phospho-D-glyceroyl phosphate. Reaction R01061 (gap), as in step 6 of module M00001.
5) 3-Phospho-D-glyceroyl phosphate <=> 3-Phospho-D-glycerate. Reaction R01512 (pgk), as in step 7 of module M00001.

Molybdenum cofactor biosynthesis, GTP => molybdenum cofactor (module M00880, partly present):
1) GTP <=> (8S)-3',8-Cyclo-7,8-dihydroguanosine 5'-triphosphate. GTP + S-Adenosyl-L-methionine + Reduced acceptor <=> (8S)-3',8-Cyclo-7,8-dihydroguanosine 5'-triphosphate + 5'-Deoxyadenosine + L-Methionine + Acceptor (R09394, EC 4.1.99.22). Catalysed by GTP 3',8-cyclase: CPT03_05305.
2) (8S)-3',8-Cyclo-7,8-dihydroguanosine 5'-triphosphate <=> Precursor Z. (8S)-3',8-Cyclo-7,8-dihydroguanosine 5'-triphosphate + H2O <=> Precursor Z + Diphosphate (R11372, EC 4.6.1.17). Catalysed by cyclic pyranopterin monophosphate synthase: CPT03_05335.
3) Precursor Z <=> Molybdopterin. Precursor Z + 2 Thiocarboxy-[sulfur-carrier protein] <=> Molybdopterin + 2 Sulfur-carrier protein (R09395, EC 2.8.1.12). Catalysed by molybdopterin synthase catalytic subunit: CPT03_05295.
4) Molybdopterin <=> Adenylated molybdopterin. Reaction R09726.
5) Adenylated molybdopterin <=> Molybdoenzyme molybdenum cofactor. Adenylated molybdopterin + Molybdate <=> Molybdoenzyme molybdenum cofactor + AMP + H2O (R09735, EC 2.10.1.1). Catalysed by molybdopterin molybdotransferase: CPT03_05330.

UDP-MurNAc biosynthesis, Fru-6P => UDP-MurNAc (module M00995, partly present):
1) D-Fructose 6-phosphate <=> D-Glucosamine 6-phosphate. L-Glutamine + D-Fructose 6-phosphate <=> L-Glutamate + D-Glucosamine 6-phosphate (R00768, EC 2.6.1.16). Catalysed by glutamine---fructose-6-phosphate transaminase (isomerizing): glmS (CPT03_16490).
2) D-Glucosamine 6-phosphate <=> alpha-D-Glucosamine 1-phosphate. Reaction R02060.
3) alpha-D-Glucosamine 1-phosphate <=> N-Acetyl-alpha-D-glucosamine 1-phosphate. Reaction R05332.
4) N-Acetyl-alpha-D-glucosamine 1-phosphate <=> UDP-N-acetyl-alpha-D-glucosamine. Reaction R00416.
5) UDP-N-acetyl-alpha-D-glucosamine <=> UDP-N-acetyl-3-(1-carboxyvinyl)-D-glucosamine. Phosphoenolpyruvate + UDP-N-acetyl-alpha-D-glucosamine <=> UDP-N-acetyl-3-(1-carboxyvinyl)-D-glucosamine + Orthophosphate (R00660, EC 2.5.1.7). Catalysed by UDP-N-acetylglucosamine 1-carboxyvinyltransferase: murA (CPT03_01555).
6) UDP-N-acetyl-3-(1-carboxyvinyl)-D-glucosamine <=> UDP-N-acetylmuramate. UDP-N-acetylmuramate + NAD+ <=> UDP-N-acetyl-3-(1-carboxyvinyl)-D-glucosamine + NADH + H+ (R03191, EC 1.3.1.98). Catalysed by UDP-N-acetylmuramate dehydrogenase: CPT03_15760. Alternatively: UDP-N-acetylmuramate + NADP+ <=> UDP-N-acetyl-3-(1-carboxyvinyl)-D-glucosamine + NADPH + H+ (R03192, EC 1.3.1.98). Catalysed by UDP-N-acetylmuramate dehydrogenase: CPT03_15760.

Phenylalanine biosynthesis, chorismate => phenylpyruvate => phenylalanine (module M00024, partly present):
1) Chorismate <=> Prephenate (R01715, EC 5.4.99.5). Catalysed by chorismate mutase: CPT03_02355.
2) Prephenate <=> Phenylpyruvate. Prephenate <=> Phenylpyruvate + H2O + CO2 (R01373, EC 4.2.1.51). Catalysed by prephenate dehydratase: CPT03_02360.
3) Phenylpyruvate <=> L-Phenylalanine. L-Phenylalanine + 2-Oxoglutarate <=> Phenylpyruvate + L-Glutamate (R00694, EC 2.6.1.1, 2.6.1.9). Catalysed by aspartate aminotransferase: CPT03_02330, CPT03_05015, CPT03_18105; histidinol-phosphate aminotransferase: hisC.

Coenzyme M biosynthesis (module M00358, partly present):
1) Phosphoenolpyruvate <=> (2R)-O-Phospho-3-sulfolactate. (2R)-O-Phospho-3-sulfolactate <=> Sulfite + Phosphoenolpyruvate (R07476, EC 4.4.1.19). Catalysed by phosphosulfolactate synthase: CPT03_17685.
2) (2R)-O-Phospho-3-sulfolactate <=> (2R)-3-Sulfolactate. (2R)-O-Phospho-3-sulfolactate + H2O <=> (2R)-3-Sulfolactate + Orthophosphate (R05789, EC 3.1.3.71). Catalysed by 2-phosphosulfolactate phosphatase: CPT03_20545.
3) (2R)-3-Sulfolactate <=> 3-Sulfopyruvate. (2R)-3-Sulfolactate + NAD+ <=> 3-Sulfopyruvate + NADH + H+ (R07136, EC 1.1.1.37). Catalysed by malate dehydrogenase: mdh.
4) 3-Sulfopyruvate <=> Sulfoacetaldehyde. Reaction R05774.
5) Sulfoacetaldehyde <=> Coenzyme M. Reaction R09153.

Methionine degradation (module M00035, partly present):
1) L-Methionine <=> S-Adenosyl-L-methionine. Orthophosphate + Diphosphate + S-Adenosyl-L-methionine <=> ATP + L-Methionine + H2O (R00177, EC 2.5.1.6). Catalysed by S-adenosylmethionine synthetase: CPT03_17500.
2) S-Adenosyl-L-methionine <=> S-Adenosyl-L-homocysteine. Reaction R04858.
3) S-Adenosyl-L-homocysteine <=> L-Homocysteine. S-Adenosyl-L-homocysteine + H2O <=> Adenosine + L-Homocysteine (R00192, EC 3.13.2.1). Catalysed by adenosylhomocysteinase: CPT03_15445.
4) L-Serine + L-Homocysteine <=> L-Cystathionine. Reaction R01290 (CPT03_01550), as in step 1 of module M00338.

ADP-LDmanHep biosynthesis, sedoheptulose-7P => ADP-LDmanHep (module M00064, partly present):
1) Sedoheptulose 7-phosphate <=> D-glycero-beta-D-manno-Heptose 7-phosphate (R05645, EC 5.3.1.28). Catalysed by D-sedoheptulose 7-phosphate isomerase: gmhA (CPT03_11620).
2) D-glycero-beta-D-manno-Heptose 7-phosphate <=> D-glycero-beta-D-manno-Heptose 1,7-bisphosphate. Reaction R05646.
3) D-glycero-beta-D-manno-Heptose 1,7-bisphosphate <=> D-glycero-beta-D-manno-Heptose 1-phosphate. D-glycero-beta-D-manno-Heptose 1,7-bisphosphate + H2O <=> D-glycero-beta-D-manno-Heptose 1-phosphate + Orthophosphate (R05647, EC 3.1.3.82). Catalysed by D-glycero-D-manno-heptose 1,7-bisphosphate phosphatase: CPT03_07625.
4) D-glycero-beta-D-manno-Heptose 1-phosphate <=> ADP-D-glycero-beta-D-manno-heptose. ATP + D-glycero-beta-D-manno-Heptose 1-phosphate <=> Diphosphate + ADP-D-glycero-beta-D-manno-heptose (R05644, EC 2.7.7.70). Catalysed by D-glycero-beta-D-manno-heptose 1-phosphate adenylyltransferase: rfaE2 (CPT03_11625).
5) ADP-D-glycero-beta-D-manno-heptose <=> ADP-L-glycero-beta-D-manno-heptose. Reaction R05176.

C1-unit interconversion, prokaryotes (module M00140, partly present):
1) Tetrahydrofolate <=> 5,10-Methylenetetrahydrofolate. Reaction R00945 (glyA), as in step 1 of module M00346.
2) 5,10-Methylenetetrahydrofolate <=> 5,10-Methenyltetrahydrofolate. 5,10-Methylenetetrahydrofolate + NADP+ <=> 5,10-Methenyltetrahydrofolate + NADPH (R01220, EC 1.5.1.5). Catalysed by methylenetetrahydrofolate dehydrogenase (NADP+) / methenyltetrahydrofolate cyclohydrolase: CPT03_08850.
3) 5,10-Methenyltetrahydrofolate <=> 10-Formyltetrahydrofolate. 5,10-Methenyltetrahydrofolate + H2O <=> 10-Formyltetrahydrofolate + H+ (R01655, EC 3.5.4.9). Catalysed by methylenetetrahydrofolate dehydrogenase (NADP+) / methenyltetrahydrofolate cyclohydrolase: CPT03_08850.
4) 10-Formyltetrahydrofolate <=> Tetrahydrofolate. Reaction R00943.

Propanoyl-CoA metabolism, propanoyl-CoA => succinyl-CoA (module M00741, partly present):
1) Propanoyl-CoA <=> (S)-Methylmalonyl-CoA. ATP + Propanoyl-CoA + HCO3- <=> ADP + Orthophosphate + (S)-Methylmalonyl-CoA (R01859, EC 6.4.1.3). Catalysed by propionyl-CoA carboxylase beta subunit: CPT03_21415.
2) (S)-Methylmalonyl-CoA <=> (R)-Methylmalonyl-CoA. (R)-Methylmalonyl-CoA <=> (S)-Methylmalonyl-CoA (R02765, EC 5.1.99.1). Catalysed by methylmalonyl-CoA/ethylmalonyl-CoA epimerase: mce (CPT03_02810).
3) (R)-Methylmalonyl-CoA <=> Succinyl-CoA (R00833, EC 5.4.99.2). Catalysed by methylmalonyl-CoA mutase, N-terminal domain: CPT03_15075; methylmalonyl-CoA mutase, C-terminal domain: CPT03_18310.

dTDP-L-Rha biosynthesis, Glc-1P => dTDP-L-Rha (module M00793, partly present):
1) D-Glucose 1-phosphate <=> dTDP-glucose. Reaction R02328.
2) dTDP-glucose <=> dTDP-4-oxo-6-deoxy-D-glucose. dTDP-glucose <=> dTDP-4-oxo-6-deoxy-D-glucose + H2O (R06513, EC 4.2.1.46). Catalysed by dTDP-glucose 4,6-dehydratase: rfbB (CPT03_15095), CPT03_15110.
3) dTDP-4-oxo-6-deoxy-D-glucose <=> dTDP-4-dehydro-beta-L-rhamnose (R06514, EC 5.1.3.13). Catalysed by dTDP-4-dehydrorhamnose 3,5-epimerase: rfbC (CPT03_16640), rfbC (CPT03_20285).
4) dTDP-4-dehydro-beta-L-rhamnose <=> dTDP-L-rhamnose. dTDP-L-rhamnose + NADP+ <=> dTDP-4-dehydro-beta-L-rhamnose + NADPH + H+ (R02777, EC 1.1.1.133). Catalysed by dTDP-4-dehydrorhamnose reductase: rfbD (CPT03_11405), CPT03_13895.

Hydroxyproline degradation, trans-4-hydroxy-L-proline => 2-oxoglutarate (module M00948, partly present):
1) Hydroxyproline <=> cis-4-Hydroxy-D-proline (R03296, EC 5.1.1.8). Catalysed by 4-hydroxyproline epimerase: CPT03_11945.
2) cis-4-Hydroxy-D-proline <=> 1-Pyrroline-4-hydroxy-2-carboxylate. Reaction R11428.
3) 1-Pyrroline-4-hydroxy-2-carboxylate <=> 2,5-Dioxopentanoate. 1-Pyrroline-4-hydroxy-2-carboxylate + H2O <=> 2,5-Dioxopentanoate + Ammonia (R02280, EC 3.5.4.22). Catalysed by 1-pyrroline-4-hydroxy-2-carboxylate deaminase: CPT03_11955.
4) 2,5-Dioxopentanoate <=> 2-Oxoglutarate. 2,5-Dioxopentanoate + NADP+ + H2O <=> 2-Oxoglutarate + NADPH + H+ (R00264, EC 1.2.1.26, 1.2.1.3). Catalysed by aldehyde dehydrogenase (NAD+): CPT03_18480; 2,5-dioxopentanoate dehydrogenase: CPT03_06700, CPT03_11950.

Guanine ribonucleotide degradation, GMP => Urate (module M00959, partly present):
1) GMP <=> Guanosine. GMP + H2O <=> Guanosine + Orthophosphate (R01227, EC 3.1.3.5). Catalysed by 5'-nucleotidase: CPT03_07835, CPT03_13610; 5'/3'-nucleotidase: CPT03_14680.
2) Guanosine <=> Guanine. Guanosine + Orthophosphate <=> Guanine + alpha-D-Ribose 1-phosphate (R02147, EC 2.4.2.1). Catalysed by purine-nucleoside phosphorylase: CPT03_21450; purine/pyrimidine-nucleoside phosphorylase: CPT03_17800.
3) Guanine <=> Xanthine. Guanine + H2O <=> Xanthine + Ammonia (R01676, EC 3.5.4.3). Catalysed by guanine deaminase: CPT03_22260.
4) Xanthine <=> Urate. Reaction R02103 or R02107.

Thiamine salvage pathway, HMP/HET => TMP (module M00899, partly present):
1) 5-(2-Hydroxyethyl)-4-methylthiazole <=> 4-Methyl-5-(2-phosphooxyethyl)thiazole. Reaction R04448.
2) New starting compound: 4-Amino-5-hydroxymethyl-2-methylpyrimidine <=> 4-Amino-2-methyl-5-(phosphooxymethyl)pyrimidine. ATP + 4-Amino-5-hydroxymethyl-2-methylpyrimidine <=> ADP + 4-Amino-2-methyl-5-(phosphooxymethyl)pyrimidine (R03471, EC 2.7.1.49). Catalysed by hydroxymethylpyrimidine/phosphomethylpyrimidine kinase: CPT03_05545.
3) 4-Amino-2-methyl-5-(phosphooxymethyl)pyrimidine <=> 4-Amino-5-hydroxymethyl-2-methylpyrimidine diphosphate. Reaction R04509 (CPT03_05545), as in step 7 of module M00127.
4) 4-Amino-5-hydroxymethyl-2-methylpyrimidine diphosphate + 4-Methyl-5-(2-phosphooxyethyl)thiazole <=> Thiamin monophosphate. 4-Amino-5-hydroxymethyl-2-methylpyrimidine diphosphate + 4-Methyl-5-(2-phosphooxyethyl)thiazole <=> Diphosphate + Thiamin monophosphate (R03223, EC 2.5.1.3). Catalysed by thiamine-phosphate pyrophosphorylase: CPT03_05540, CPT03_05550, CPT03_19355.

CMP-Pse5Ac7Ac biosynthesis, UDP-GlcNAc => CMP-Pse5Ac7Ac (module M01007, partly present):
1) UDP-N-acetyl-alpha-D-glucosamine <=> UDP-2-acetamido-2,6-dideoxy-beta-L-arabino-hexos-4-ulose. UDP-N-acetyl-alpha-D-glucosamine <=> UDP-2-acetamido-2,6-dideoxy-beta-L-arabino-hexos-4-ulose + H2O (R09697, EC 4.2.1.115). Catalysed by UDP-N-acetylglucosamine 4,6-dehydratase: pseB (CPT03_16795).
2) UDP-2-acetamido-2,6-dideoxy-beta-L-arabino-hexos-4-ulose <=> UDP-4-amino-4,6-dideoxy-N-acetyl-beta-L-altrosamine. Reaction R09825.
3) UDP-4-amino-4,6-dideoxy-N-acetyl-beta-L-altrosamine <=> UDP-2,4-bis(acetamido)-2,4,6-trideoxy-beta-L-altropyranose. Reaction R09842.
4) UDP-2,4-bis(acetamido)-2,4,6-trideoxy-beta-L-altropyranose <=> 2,4-Bis(acetamido)-2,4,6-trideoxy-beta-L-altropyranose. Reaction R09834.
5) 2,4-Bis(acetamido)-2,4,6-trideoxy-beta-L-altropyranose <=> Pseudaminic acid. 2,4-Bis(acetamido)-2,4,6-trideoxy-beta-L-altropyranose + Phosphoenolpyruvate + H2O <=> Pseudaminic acid + Orthophosphate (R09841, EC 2.5.1.97). Catalysed by pseudaminic acid synthase: pseI (CPT03_16765).
6) Pseudaminic acid <=> CMP-pseudaminic acid. Pseudaminic acid + CTP <=> CMP-pseudaminic acid + Diphosphate (R09843, EC 2.7.7.81). Catalysed by pseudaminic acid cytidylyltransferase: pseF (CPT03_16785).

Serine biosynthesis, glycerate-3P => serine (module M00020, partly present):
1) 3-Phospho-D-glycerate <=> 3-Phosphonooxypyruvate. 3-Phospho-D-glycerate + NAD+ <=> 3-Phosphonooxypyruvate + NADH + H+ (R01513, EC 1.1.1.95). Catalysed by D-3-phosphoglycerate dehydrogenase / 2-oxoglutarate reductase: CPT03_08675, CPT03_09610, CPT03_16155, CPT03_20065.
2) 3-Phosphonooxypyruvate <=> O-Phospho-L-serine. O-Phospho-L-serine + 2-Oxoglutarate <=> 3-Phosphonooxypyruvate + L-Glutamate (R04173, EC 2.6.1.52). Catalysed by phosphoserine aminotransferase: CPT03_00320, CPT03_09615, CPT03_13670.
3) O-Phospho-L-serine <=> L-Serine. Reaction R00582.

GABA biosynthesis, eukaryotes, putrescine => GABA (module M00135, partly present):
1) Putrescine <=> N-Acetylputrescine. Reaction R01156.
2) N-Acetylputrescine <=> N4-Acetylaminobutanal. N-Acetylputrescine + H2O + Oxygen <=> N4-Acetylaminobutanal + Ammonia + Hydrogen peroxide (R04025, EC 1.4.3.4). Catalysed by monoamine oxidase: CPT03_09920.
3) N4-Acetylaminobutanal <=> 4-Acetamidobutanoate. N4-Acetylaminobutanal + NAD+ + H2O <=> 4-Acetamidobutanoate + NADH + H+ (R05050, EC 1.2.1.3). Catalysed by aldehyde dehydrogenase (NAD+): CPT03_18480.
4) 4-Acetamidobutanoate <=> 4-Aminobutanoate. Reaction R01987.

GDP-DDmanHep biosynthesis, sedoheptulose-7P => GDP-DDmanHep (module M01028, partly present):
1) Sedoheptulose 7-phosphate <=> D-glycero-alpha-D-manno-Heptose 7-phosphate (R09769, EC 5.3.1.28). Catalysed by D-sedoheptulose 7-phosphate isomerase: gmhA.
2) D-glycero-alpha-D-manno-Heptose 7-phosphate <=> D-glycero-alpha-D-manno-Heptose 1,7-bisphosphate. Reaction R09770.
3) D-glycero-alpha-D-manno-Heptose 1,7-bisphosphate <=> D-glycero-alpha-D-manno-Heptose 1-phosphate. D-glycero-alpha-D-manno-Heptose 1,7-bisphosphate + H2O <=> D-glycero-alpha-D-manno-Heptose 1-phosphate + Orthophosphate (R09771, EC 3.1.3.83). Catalysed by D-glycero-D-manno-heptose 1,7-bisphosphate phosphatase: CPT03_07625.
4) D-glycero-alpha-D-manno-Heptose 1-phosphate <=> GDP-D-glycero-alpha-D-manno-heptose. Reaction R09772.

UDP-GalNAcA biosynthesis, UDP-GlcNAc => UDP-GalNAcA (module M01036, partly present):
1) UDP-N-acetyl-alpha-D-glucosamine <=> UDP-N-acetyl-2-amino-2-deoxy-D-glucuronate. UDP-N-acetyl-alpha-D-glucosamine + 2 NAD+ + H2O <=> UDP-N-acetyl-2-amino-2-deoxy-D-glucuronate + 2 NADH + 2 H+ (R00421, EC 1.1.1.136). Catalysed by UDP-N-acetyl-D-glucosamine/UDP-N-acetyl-D-galactosamine dehydrogenase: CPT03_16600.
2) UDP-N-acetyl-2-amino-2-deoxy-D-glucuronate <=> UDP-N-acetyl-D-galactosaminuronic acid. Reaction R08706.
3) From the substrate of step 1: UDP-N-acetyl-alpha-D-glucosamine <=> UDP-N-acetyl-D-galactosamine. Reaction R00418.
4) UDP-N-acetyl-D-galactosamine <=> UDP-N-acetyl-D-galactosaminuronic acid. UDP-N-acetyl-D-galactosamine + 2 NAD+ + H2O <=> UDP-N-acetyl-D-galactosaminuronic acid + 2 NADH + 2 H+ (R06894, EC 1.1.1.-). Catalysed by UDP-N-acetyl-D-glucosamine/UDP-N-acetyl-D-galactosamine dehydrogenase: CPT03_16600.

Further reactions:
(S)-3-Hydroxyhexadecanoyl-CoA <=> 3-Oxopalmitoyl-CoA. (S)-3-Hydroxyhexadecanoyl-CoA + NAD+ <=> 3-Oxopalmitoyl-CoA + NADH + H+ (R04737, EC 1.1.1.35). Catalysed by 3-hydroxyacyl-CoA dehydrogenase: CPT03_15865.
(S)-3-Hydroxytetradecanoyl-CoA <=> 3-Oxotetradecanoyl-CoA. (S)-3-Hydroxytetradecanoyl-CoA + NAD+ <=> 3-Oxotetradecanoyl-CoA + NADH (R04739, EC 1.1.1.35). Catalysed by 3-hydroxyacyl-CoA dehydrogenase: CPT03_15865.
(S)-3-Hydroxydodecanoyl-CoA <=> 3-Oxododecanoyl-CoA. (S)-3-Hydroxydodecanoyl-CoA + NAD+ <=> 3-Oxododecanoyl-CoA + NADH + H+ (R04741, EC 1.1.1.35). Catalysed by 3-hydroxyacyl-CoA dehydrogenase: CPT03_15865.
(S)-Hydroxydecanoyl-CoA <=> 3-Oxodecanoyl-CoA. (S)-Hydroxydecanoyl-CoA + NAD+ <=> 3-Oxodecanoyl-CoA + NADH + H+ (R04743, EC 1.1.1.35). Catalysed by 3-hydroxyacyl-CoA dehydrogenase: CPT03_15865.
(S)-3-Hydroxyoctanoyl-CoA <=> 3-Oxooctanoyl-CoA. (S)-3-Hydroxyoctanoyl-CoA + NAD+ <=> 3-Oxooctanoyl-CoA + NADH + H+ (R04745, EC 1.1.1.35). Catalysed by 3-hydroxyacyl-CoA dehydrogenase: CPT03_15865.
(S)-Hydroxyhexanoyl-CoA <=> 3-Oxohexanoyl-CoA. (S)-Hydroxyhexanoyl-CoA + NAD+ <=> 3-Oxohexanoyl-CoA + NADH + H+ (R04748, EC 1.1.1.35). Catalysed by 3-hydroxyacyl-CoA dehydrogenase: CPT03_15865.
3-Oxohexanoyl-CoA <=> Butanoyl-CoA + Acetyl-CoA. Acetyl-CoA + Butanoyl-CoA <=> CoA + 3-Oxohexanoyl-CoA (R01177, EC 2.3.1.9). Catalysed by acetyl-CoA C-acetyltransferase: CPT03_03140.
Crotonoyl-CoA <=> (S)-3-Hydroxybutanoyl-CoA. (S)-3-Hydroxybutanoyl-CoA <=> Crotonoyl-CoA + H2O (R03026, EC 4.2.1.150). Catalysed by short-chain-enoyl-CoA hydratase: CPT03_18305.
(S)-3-Hydroxybutanoyl-CoA <=> Acetoacetyl-CoA. (S)-3-Hydroxybutanoyl-CoA + NAD+ <=> Acetoacetyl-CoA + NADH + H+ (R01975, EC 1.1.1.35). Catalysed by 3-hydroxyacyl-CoA dehydrogenase: CPT03_15865.
Acetoacetyl-CoA <=> Acetyl-CoA. 2 Acetyl-CoA <=> CoA + Acetoacetyl-CoA (R00238, EC 2.3.1.9). Catalysed by acetyl-CoA C-acetyltransferase: CPT03_03140.
3-Oxopropanoate <=> 3-Hydroxypropanoate. 3-Hydroxypropanoate + NADP+ <=> 3-Oxopropanoate + NADPH + H+ (R09289, EC 1.1.1.-). Catalysed by 3-hydroxy acid dehydrogenase / malonic semialdehyde reductase: CPT03_22435.
(2S)-Ethylmalonyl-CoA <=> (2R)-Ethylmalonyl-CoA (R09979, EC 5.1.99.1). Catalysed by methylmalonyl-CoA/ethylmalonyl-CoA epimerase: mce.
2-Oxoglutarate <=> L-Glutamate. L-Glutamate + NADP+ + H2O <=> 2-Oxoglutarate + Ammonia + NADPH + H+ (R00248, EC 1.4.1.13, 1.4.1.3). Catalysed by glutamate dehydrogenase (NAD(P)+): CPT03_12525; glutamate synthase (NADPH) large chain: CPT03_07645; glutamate synthase (NADPH) small chain: gltD (CPT03_07650).
D-Erythrose 4-phosphate + Glycerone phosphate <=> Sedoheptulose 1,7-bisphosphate. Sedoheptulose 1,7-bisphosphate <=> Glycerone phosphate + D-Erythrose 4-phosphate (R01829, EC 4.1.2.13). Catalysed by fructose-bisphosphate aldolase, class I: CPT03_04075; fructose-bisphosphate aldolase, class II: CPT03_01455; fructose-bisphosphate aldolase, class I: CPT03_03460.
Uroporphyrinogen III <=> Precorrin 2. 2 S-Adenosyl-L-methionine + Uroporphyrinogen III <=> 2 S-Adenosyl-L-homocysteine + Precorrin 2 (R03194, EC 2.1.1.107). Catalysed by uroporphyrin-III C-methyltransferase: cobA (CPT03_05350), cobA (CPT03_11780).
trans-Anhydromevalonate 5-phosphate <=> Isopentenyl phosphate. trans-Anhydromevalonate 5-phosphate <=> Isopentenyl phosphate + CO2 (R12895, EC 4.1.1.126). Catalysed by flavin prenyltransferase: CPT03_02945.
5-Oxopentanoate <=> Glutarate. 5-Oxopentanoate + NAD+ + H2O <=> Glutarate + NADH + H+ (R02401, EC 1.2.1.20). Catalysed by succinate-semialdehyde dehydrogenase / glutarate-semialdehyde dehydrogenase: CPT03_06805.
Glutaryl-CoA <=> Crotonoyl-CoA. Glutaryl-CoA + Electron-transferring flavoprotein <=> Crotonoyl-CoA + Reduced electron-transferring flavoprotein + CO2 (R02488, EC 1.3.8.6). Catalysed by glutaryl-CoA dehydrogenase: CPT03_00455, CPT03_06890.
1,4-Dihydroxy-2-naphthoyl-CoA <=> 1,4-Dihydroxy-2-naphthoate. 1,4-Dihydroxy-2-naphthoyl-CoA + H2O <=> 1,4-Dihydroxy-2-naphthoate + CoA (R07262, EC 3.1.2.28). Catalysed by 1,4-dihydroxy-2-naphthoyl-CoA hydrolase: CPT03_18380.
Uridine <=> alpha-D-Ribose 1-phosphate. Uridine + Orthophosphate <=> Uracil + alpha-D-Ribose 1-phosphate (R01876, EC 2.4.2.2, 2.4.2.3). Catalysed by uridine phosphorylase: CPT03_07815; purine/pyrimidine-nucleoside phosphorylase: CPT03_17800.
(GlcN)1 (Ino(acyl)-P)1 (Man)2 (EtN)1 (P)1 <=> (GlcN)1 (Ino(acyl)-P)1 (Man)3 (EtN)1 (P)1. Dolichyl phosphate D-mannose + G00148 <=> Dolichyl phosphate + G00149 (R05922, EC 2.4.1.-). Catalysed by GPI mannosyltransferase 3: CPT03_09715.
Demethylmenaquinol <=> Menaquinol. Demethylmenaquinol + S-Adenosyl-L-methionine <=> Menaquinol + S-Adenosyl-L-homocysteine (R09736, EC 2.1.1.163). Catalysed by demethylmenaquinone methyltransferase / 2-methoxy-6-polyprenyl-1,4-benzoquinol methylase: CPT03_22425.
4-Hydroxybenzoate + all-trans-Polyprenyl diphosphate <=> 4-Hydroxy-3-polyprenylbenzoate. all-trans-Polyprenyl diphosphate + 4-Hydroxybenzoate <=> 4-Hydroxy-3-polyprenylbenzoate + Diphosphate (R05000, EC 2.5.1.39). Catalysed by 4-hydroxybenzoate polyprenyltransferase: CPT03_22415.
4-Hydroxy-3-polyprenylbenzoate <=> 2-Polyprenylphenol. 2-Polyprenylphenol + CO2 <=> 4-Hydroxy-3-polyprenylbenzoate (R04985, EC 4.1.1.98). Catalysed by 4-hydroxy-3-polyprenylbenzoate decarboxylase: CPT03_03080; flavin prenyltransferase: CPT03_02945.
2-Methoxy-6-all-trans-polyprenyl-1,4-benzoquinol <=> 5-Methoxy-2-methyl-3-(all-trans-polyprenyl)benzene-1,4-diol. S-Adenosyl-L-methionine + 2-Methoxy-6-all-trans-polyprenyl-1,4-benzoquinol <=> S-Adenosyl-L-homocysteine + 5-Methoxy-2-methyl-3-(all-trans-polyprenyl)benzene-1,4-diol (R09737, EC 2.1.1.201). Catalysed by demethylmenaquinone methyltransferase / 2-methoxy-6-polyprenyl-1,4-benzoquinol methylase: CPT03_22425.
D-Xylulose <=> D-Xylulose 5-phosphate. ATP + D-Xylulose <=> ADP + D-Xylulose 5-phosphate (R01639, EC 2.7.1.17). Catalysed by xylulokinase: CPT03_05160.
Cob(II)yrinate a,c diamide <=> Adenosyl cobyrinate a,c diamide. 2 ATP + 2 Cob(II)yrinate a,c diamide + [Reduced NADPH---hemoprotein reductase] <=> 2 Triphosphate + 2 Adenosyl cobyrinate a,c diamide + [Oxidized NADPH---hemoprotein reductase] (R12184, EC 2.5.1.17). Catalysed by cob(I)alamin adenosyltransferase: CPT03_04985.
(GlcA)2 (GlcNAc)2 (S)2 <=> (GlcA)2 (GlcNAc)1 (S)2. G13038 + H2O <=> G13039 + N-Acetyl-D-glucosamine (R07816, EC 3.2.1.50). Catalysed by alpha-N-acetylglucosaminidase: CPT03_11960.
(3S)-3-Hydroxyadipyl-CoA <=> 3-Oxoadipyl-CoA. (3S)-3-Hydroxyadipyl-CoA + NAD+ <=> 3-Oxoadipyl-CoA + NADH + H+ (R06941, EC 1.1.1.157). Catalysed by 3-hydroxybutyryl-CoA dehydrogenase: CPT03_09420.
Coproporphyrin III <=> Fe-coproporphyrin III. Fe-coproporphyrin III + 2 H+ <=> Coproporphyrin III + Fe2+ (R11329, EC 4.99.1.9). Catalysed by protoporphyrin/coproporphyrin ferrochelatase: CPT03_15125.
L-Galactose <=> L-Galactono-1,4-lactone. L-Galactose + NAD+ <=> L-Galactono-1,4-lactone + NADH + H+ (R07675, EC 1.1.1.122). Catalysed by D-threo-aldose 1-dehydrogenase: CPT03_05810.
Oxaloacetate <=> L-Aspartate. L-Aspartate + 2-Oxoglutarate <=> Oxaloacetate + L-Glutamate (R00355, EC 2.6.1.1). Catalysed by aspartate aminotransferase: CPT03_02330, CPT03_05015, CPT03_18105.
Coenzyme M 7-mercaptoheptanoylthreonine-phosphate heterodisulfide <=> Coenzyme B + Coenzyme M. Coenzyme M 7-mercaptoheptanoylthreonine-phosphate heterodisulfide + Dihydromethanophenazine <=> Coenzyme B + Coenzyme M + Methanophenazine (R04540, EC 1.8.98.1). Catalysed by heterodisulfide reductase subunit D: CPT03_21790.
Indoleglycerol phosphate <=> Indole. Indoleglycerol phosphate <=> Indole + D-Glyceraldehyde 3-phosphate (R02340, EC 4.2.1.20). Catalysed by tryptophan synthase alpha chain: CPT03_11155; tryptophan synthase beta chain: trpB.
Acetate <=> Acetyl-CoA. ATP + Acetate + CoA <=> AMP + Diphosphate + Acetyl-CoA (R00235, EC 6.2.1.1). Catalysed by acetyl-CoA synthetase: acs (CPT03_14695).
L-Gulonate <=> L-Gulono-1,4-lactone. L-Gulono-1,4-lactone + H2O <=> L-Gulonate (R02933, EC 3.1.1.17). Catalysed by gluconolactonase: CPT03_01665, CPT03_05785.
5,10-Methylenetetrahydrofolate <=> 5-Methyltetrahydrofolate. 5-Methyltetrahydrofolate + NAD+ <=> 5,10-Methylenetetrahydrofolate + NADH + H+ (R07168, EC 1.5.1.54). Catalysed by methylenetetrahydrofolate reductase (NADH): metF (CPT03_16095).
2-Oxo-3-hydroxy-4-phosphobutanoate <=> O-Phospho-4-hydroxy-L-threonine. O-Phospho-4-hydroxy-L-threonine + 2-Oxoglutarate <=> 2-Oxo-3-hydroxy-4-phosphobutanoate + L-Glutamate (R05085, EC 2.6.1.52). Catalysed by phosphoserine aminotransferase: CPT03_00320, CPT03_09615, CPT03_13670.
3-Amino-2-oxopropyl phosphate <=> Pyridoxine phosphate. 3-Amino-2-oxopropyl phosphate + 1-Deoxy-D-xylulose 5-phosphate <=> Pyridoxine phosphate + Orthophosphate + 2 H2O (R05838, EC 2.6.99.2). Catalysed by pyridoxine 5-phosphate synthase: CPT03_15460.
Pyridoxine phosphate <=> Pyridoxal phosphate. Pyridoxine phosphate + Oxygen <=> Hydrogen peroxide + Pyridoxal phosphate (R00278, EC 1.4.3.5). Catalysed by pyridoxamine 5'-phosphate oxidase: pdxH (CPT03_09415).
D-Glyceraldehyde 3-phosphate <=> 3-Phospho-D-glycerate. D-Glyceraldehyde 3-phosphate + NADP+ + H2O <=> 3-Phospho-D-glycerate + NADPH + H+ (R01058, EC 1.2.1.9). Catalysed by glyceraldehyde-3-phosphate dehydrogenase (NADP+): CPT03_08260.
